Selenocompound metabolism in Escherichia coli O127:H6 (strain E2348/69 / EPEC)
Subsystem of Path2Models BMID000000140531, a genome-scale metabolic model of Escherichia coli O127:H6 (strain E2348/69 / EPEC). It holds 14 reactions and 23 genes.
The model assigns no subsystems; reactions are grouped by the KEGG pathway of their KEGG reaction, so a group may be only a fragment of its pathway. Arrows are two-way because the pipeline did not curate directions.

1. Hydrogen selenide:NADP+ oxidoreductase (MNXR15372_i), EC 1.8.1.2, 1.8.1.9
   2 H(+) + 3 H2O + 3 NADP(+) + hydrogen selenide ⇌ 5 H(+) + selenous acid + 3 NADPH  (intracellular)
   Genes: E2348C_0884
   KEGG R03596

2. selenite:reduced acceptor oxidoreductase (MNXR57135_i), EC 1.97.1.9
   selenic acid + AH2 ⇌ selenous acid + H2O + an oxidized electron acceptor  (intracellular)
   Genes: E2348C_1671 or E2348C_1672 or E2348C_3133
   KEGG R07229

3. R09367 (MNXR61124_i)
   H(+) + selenous acid + 4 glutathione ⇌ glutathione disulfide(2-) + 3 H2O + selenodiglutathione(2-)  (intracellular)
   KEGG R09367

4. L-selenocysteine selenide-lyase (L-alanine-forming) (MNXR57189_i), EC 4.4.1.16
   H(+) + L-alanine zwitterion + an oxidized electron acceptor + hydrogen selenide ⇌ AH2 + L-selenocysteine zwitterion  (intracellular)
   Genes: E2348C_1765 or MetaCyc_GJAO_1821_MONOMER
   KEGG R03599

5. O-phosphorylhomoserine:selenocysteine Se-(3-amino-3-carboxypropyl)transferase (MNXR15849_i), EC 2.5.1.-, 2.5.1.48
   H(+) + O-phosphonato-L-homoserine(2-) + L-selenocysteine zwitterion ⇌ H(+) + L-selenocystathionine + phosphate  (intracellular)
   Genes: E2348C_4243
   KEGG R04944

6. O4-succinyl-L-homoserine:L-selenocysteine Se-(3-amino-3-carboxypropyl)transferase (MNXR11613_i), EC 2.5.1.48
   H(+) + L-selenocystathionine + succinate(2-) ⇌ L-selenocysteine zwitterion + O-succinyl-L-homoserinate(1-)  (intracellular)
   Genes: E2348C_4243
   KEGG R04946

7. Selenocystathionine L-homocysteine-lyase (deaminating) (MNXR15847_i), EC 4.4.1.8
   2 H(+) + NH4(+) + pyruvate + selenohomocysteine ⇌ 2 H(+) + L-selenocystathionine + H2O  (intracellular)
   Genes: E2348C_1707 or E2348C_3083 or E2348C_3294 or MetaCyc_GJAO_3413_MONOMER
   KEGG R04941

8. ATP:selenide, water phosphotransferase (MNXR4805_i), EC 2.7.9.3
   H2O + ATP + hydrogen selenide ⇌ H(+) + selenophosphate + AMP + phosphate  (intracellular)
   Genes: E2348C_1891 or MetaCyc_GJAO_1949_MONOMER
   KEGG R03595

9. selenophosphate:L-seryl-tRNASec selenium transferase (MNXR55909_i), EC 2.9.1.1
   H(+) + phosphate + L-selenocysteinyl-tRNA(Sec) ⇌ selenophosphate + L-seryl-tRNA(Sec)  (intracellular)
   Genes: E2348C_3841 or MetaCyc_GJAO_3982_MONOMER
   KEGG R08219

10. ATP:selenate adenylyltransferase (MNXR55908_i), EC 2.7.7.4
   2 H(+) + selenic acid + ATP ⇌ 2 H(+) + diphosphate(3-) + adenosine 5'-phosphoselenate  (intracellular)
   Genes: E2348C_3021 or E2348C_3022 or MetaCyc_GJAO_3127_MONOMER or MetaCyc_GJAO_3128_MONOMER
   KEGG R04929

11. Selenomethionine:tRNAMet ligase (AMP-forming) (MNXR59708_i), EC 6.1.1.10
   diphosphate(3-) + AMP + Sem-tRNA(Met) ⇌ L-selenomethionine + ATP + tRNA(Met)  (intracellular)
   Genes: E2348C_2260
   KEGG R04773

12. 5-methyltetrahydropteroyltri-L-glutamate:L-selenohomocysteine Se-methyltransferase (MNXR61122_i), EC 2.1.1.13, 2.1.1.14
   5 H(+) + L-selenomethionine + tetrahydropteroyltri-L-glutamate(4-) ⇌ 5 H(+) + selenohomocysteine + 5-methyltetrahydropteroyltri-L-glutamate(4-)  (intracellular)
   Genes: E2348C_4130 or E2348C_4321 or MetaCyc_GJAO_4284_MONOMER
   KEGG R09365

13. Se-methyl-L-selenocysteine methaneselenol-lyase (deaminating; pyruvate-forming) (MNXR61123_i), EC 4.4.1.16
   H2O + Se-methyl-L-selenocysteine zwitterion ⇌ NH4(+) + pyruvate + methylselenol  (intracellular)
   Genes: E2348C_1765
   KEGG R09366

14. methaneselenol:NADP+ oxidoreductase (MNXR61128_i), EC 1.8.1.9
   2 H2O + 2 NADP(+) + methylselenol ⇌ 2 H(+) + Methylselenic acid + 2 NADPH  (intracellular)
   Genes: E2348C_0884
   KEGG R09372